Phenylalanine metabolism - Paenibacillus polymyxa Sb3-1
KEGG pathway ppoy00360
Organism: Paenibacillus polymyxa Sb3-1 (Prokaryotes > Bacteria > Bacilli > Paenibacillus)
Genes are placed on KEGG's reference pathway by orthology. The organism may not use every step.
Class: Metabolism > Amino acid metabolism

## Reactions
- (3S)-3-Hydroxyadipyl-CoA => 3-Oxoadipyl-CoA. (3S)-3-Hydroxyadipyl-CoA + NAD+ <=> 3-Oxoadipyl-CoA + NADH + H+ (R06941, EC 1.1.1.157). Catalysed by 3-hydroxybutyryl-CoA dehydrogenase: RE92_22320.
- Phenylpyruvate <=> L-Phenylalanine. L-Phenylalanine + 2-Oxoglutarate <=> Phenylpyruvate + L-Glutamate (R00694, EC 2.6.1.9). Catalysed by histidinol-phosphate aminotransferase: RE92_22160.
- 2-Phenylacetamide => Phenylacetic acid. 2-Phenylacetamide + H2O <=> Phenylacetic acid + Ammonia (R02540, EC 3.5.1.4). Catalysed by amidase: RE92_00140.

## Compounds on the reference map, across all species
Pyruvate; Acetyl-CoA; Succinate; L-Phenylalanine; L-Tyrosine; Acetaldehyde; Succinyl-CoA; Fumarate; Phenylpyruvate; trans-Cinnamate; Benzoyl-CoA; Phenylacetyl-CoA; 2-Hydroxy-2,4-pentadienoate; Phenylacetaldehyde; 4-Hydroxyphenylacetate; 3-(2-Hydroxyphenyl)propanoate; trans-2-Hydroxycinnamate; alpha-Oxo-benzeneacetic acid; 3-Oxoadipyl-CoA; D-Phenylalanine; 2-Phenylacetamide; 2-Hydroxy-3-phenylpropenoate; N-Acetyl-L-phenylalanine; 4-Hydroxy-2-oxopentanoate; 3-(2,3-Dihydroxyphenyl)propanoate; Phenylacetylglutamine; 2-Hydroxy-6-oxonona-2,4-diene-1,9-dioate; Phenethylamine; 3-Hydroxyphenylacetate; Phenylacetylglycine; Phenyllactate; Phenylpropanoate; 2-Hydroxyphenylacetate; Phenylethyl alcohol; 2,6-Dihydroxyphenylacetate; Phenylacetic acid; 3-(3-Hydroxyphenyl)propanoic acid; cis-3-(Carboxy-ethyl)-3,5-cyclo-hexadiene-1,2-diol; trans-3-Hydroxycinnamate; cis-3-(3-Carboxyethenyl)-3,5-cyclohexadiene-1,2-diol; trans-2,3-Dihydroxycinnamate; 2-Hydroxy-6-ketononatrienedioate; 5-Carboxy-2-pentenoyl-CoA; (3S)-3-Hydroxyadipyl-CoA; Phenylglyoxylyl-CoA; 3-Oxo-5,6-dehydrosuberyl-CoA; 3-Oxo-5,6-dehydrosuberyl-CoA semialdehyde; 2-Oxepin-2(3H)-ylideneacetyl-CoA; 2-(1,2-Epoxy-1,2-dihydrophenyl)acetyl-CoA; Polyporic acid

## Related pathways
- Glycolysis / Gluconeogenesis; Citrate cycle (TCA cycle); Tyrosine metabolism; Benzoate degradation; Phenylalanine, tyrosine and tryptophan biosynthesis; Styrene degradation
